# Glutathione metabolism - Streptomyces sp. BRB040
KEGG pathway stbr00480
Organism: Streptomyces sp. BRB040 (Prokaryotes > Bacteria > Actinomycetota > Streptomyces)
Derived from the reference map by orthology, which does not show that the pathway is active here.
Only part of this genome's gene assignments is listed here.
Class: Metabolism > Metabolism of other amino acids

[Reactions]
L-Glutamate => gamma-L-Glutamyl-L-cysteine. ATP + L-Glutamate + L-Cysteine <=> ADP + Orthophosphate + gamma-L-Glutamyl-L-cysteine (R00894, EC 6.3.2.2). Catalysed by glutamate---cysteine ligase: egtA (ABDE16_04455).
Cys-Gly => Glycine + L-Cysteine. Cys-Gly + H2O <=> L-Cysteine + Glycine (R00899, EC 3.4.11.2). Catalysed by aminopeptidase N: pepN (ABDE16_23895), pepN (ABDE16_23935), pepN (ABDE16_27060).
R-S-Cysteinylglycine => S-Substituted L-cysteine + Glycine. R-S-Cysteinylglycine + H2O <=> S-Substituted L-cysteine + Glycine (R04951, EC 3.4.11.2). Catalysed by aminopeptidase N: pepN.
NADP+ => NADPH. Isocitrate + NADP+ <=> 2-Oxoglutarate + CO2 + NADPH + H+ (R00267, EC 1.1.1.42). Catalysed by isocitrate dehydrogenase: ABDE16_04800.
NADP+ => NADPH. 6-Phospho-D-gluconate + NADP+ <=> D-Ribulose 5-phosphate + CO2 + NADPH + H+ (R01528, EC 1.1.1.44). Catalysed by 6-phosphogluconate dehydrogenase: gndA (ABDE16_02465), gnd (ABDE16_05640), gnd (ABDE16_18335).
NADP+ => NADPH. beta-D-Glucose 6-phosphate + NADP+ <=> D-Glucono-1,5-lactone 6-phosphate + NADPH + H+ (R02736, EC 1.1.1.363, 1.1.1.49). Catalysed by glucose-6-phosphate 1-dehydrogenase: zwf (ABDE16_05625), zwf (ABDE16_27480).
